anteiso-branched-chain fatty acid biosynthesis in an organism or community that the file does not name
Subsystem of Clostridium_sp_M62 (aitorres2/Analysis-of-Metabolic-Interactions-in-a-Synthetic-Consortium-Including-Butyrogenic-Gut-Microbes), a genome-scale metabolic model of an organism or community that the file does not name. It holds 51 reactions and 7 genes.

- 2-Oxoglutarate + L-Leucine <=> L-Glutamate + 4MOP in the cytosol. L-Leucine:2-oxoglutarate aminotransferase (EC 2.6.1.42), encoded by contig_7_35674_34619.
- 2-Oxoglutarate + L-Valine <=> L-Glutamate + 3-Methyl-2-oxobutanoate in the cytosol. L-Valine:2-oxoglutarate aminotransferase (EC 2.6.1.42), encoded by contig_7_35674_34619.
- 2-Oxoglutarate + L-Isoleucine <=> L-Glutamate + 3MOP in the cytosol. L-Isoleucine:2-oxoglutarate aminotransferase (EC 2.6.1.42), encoded by contig_7_35674_34619.
- H+ + NADH + (2E)-Dodecenoyl-[acp] => NAD + Dodecanoyl-ACP in the cytosol. Dodecanoyl-[acyl-carrier protein]:malonyl-CoA C-acyltransferase(decarboxylating, oxoacyl- and enoyl-reducing) (EC 1.3.1.9), encoded by contig_4_61564_60812 or contig_26_36746_35838.
- H+ + Dodecanoyl-ACP + Malonyl-acyl-carrierprotein- => CO2 + 3-oxotetradecanoyl-acp + ACP in the cytosol. dodecanoyl-[acyl-carrier-protein]:malonyl-[acyl-carrier-protein] C-acyltransferase (decarboxylating) (EC 2.3.1.179, 2.3.1.41), encoded by contig_4_61564_60812 or contig_26_33839_32622 or contig_26_38106_37153.
- H2O + Dodecanoyl-ACP => H+ + ACP + ddca in the cytosol. Dodecanoyl-[acyl-carrier-protein] hydrolase (EC 3.1.2.21), encoded by contig_29_30548_28251.
- (R)-3-Hydroxybutanoyl-[acyl-carrier protein] => H2O + But-2-enoyl-[acyl-carrier protein] in the cytosol. (3R)-3-Hydroxybutanoyl-[acyl-carrier-protein] hydro-lyase (EC 4.2.1.59, 4.2.1.58, 4.2.1.60, 4.2.1.61), encoded by contig_26_32013_31597.
- H+ + NADH + But-2-enoyl-[acyl-carrier protein] => NAD + Butyryl-ACP in the cytosol. Butyryl-[acyl-carrier protein]:malonyl-CoA C-acyltransferase(decarboxylating, oxoacyl- and enoyl-reducing) (EC 1.3.1.9), encoded by contig_4_61564_60812 or contig_26_36746_35838.
- H+ + Butyryl-ACP + Malonyl-acyl-carrierprotein- => CO2 + 3-Oxohexanoyl-[acp] + ACP in the cytosol. butyryl-[acyl-carrier protein]:malonyl-[acyl-carrier-protein] C-acyltransferase (decarboxylating) (EC 2.3.1.179, 2.3.1.41), encoded by contig_4_61564_60812 or contig_26_33839_32622 or contig_26_38106_37153.
- (R)-3-Hydroxyacyl-[acyl-carrier protein] <=> H2O + But-2-enoyl-[acyl-carrier protein] in the cytosol. 3-hydroxyacyl-[acyl-carrier-protein] dehydratase (n-C4:0) (EC 4.2.1.59, 4.2.1.58, 4.2.1.60, 4.2.1.61), encoded by contig_26_32013_31597.
- D-3-Hydroxyhexanoyl-[acp] <=> H2O + (2E)-Hexenoyl-[acp] in the cytosol. (3R)-3-Hydroxybutanoyl-[acyl-carrier-protein] hydro-lyase (EC 2.3.1.85, 2.3.1.86), encoded by contig_4_61564_60812 or contig_26_32013_31597.
- H+ + NADH + (2E)-Hexenoyl-[acp] => NAD + Hexanoyl-ACP in the cytosol. Hexanoyl-[acyl-carrier protein]:malonyl-CoA C-acyltransferase(decarboxylating, oxoacyl- and enoyl-reducing) (EC 1.3.1.9), encoded by contig_4_61564_60812 or contig_26_36746_35838.
- H+ + Hexanoyl-ACP + Malonyl-acyl-carrierprotein- => CO2 + 3-oxooctanoyl-acp + ACP in the cytosol. hexanoyl-[acyl-carrier protein]:malonyl-[acyl-carrier-protein] C-acyltransferase (decarboxylating) (EC 2.3.1.179, 2.3.1.41), encoded by contig_4_61564_60812 or contig_26_33839_32622 or contig_26_38106_37153.
- H+ + NADPH + (2E)-Hexenoyl-[acp] => NADP + Hexanoyl-ACP in the cytosol. Hexanoyl-[acyl-carrier protein]:oxoacyl- and enoyl-reducing and thioester-hydrolysing) (EC 2.3.1.86, 2.3.1.85), encoded by contig_4_61564_60812.
- R-3-hydroxypalmitoyl-acyl-carrierprotein- <=> H2O + (2E)-Hexadecenoyl-[acp] in the cytosol. (3R)-3-Hydroxypalmitoyl-[acyl-carrier-protein] hydro-lyase (EC 2.3.1.85, 2.3.1.86), encoded by contig_4_61564_60812 or contig_26_32013_31597.
- H+ + NADH + (2E)-Hexadecenoyl-[acp] => NAD + hexadecanoyl-acp in the cytosol. Hexadecanoyl-[acyl-carrier protein]:malonyl-CoA C-acyltransferase(decarboxylating, oxoacyl- and enoyl-reducing) (EC 1.3.1.9), encoded by contig_4_61564_60812 or contig_26_36746_35838.
- H+ + NADPH + (2E)-Hexadecenoyl-[acp] => NADP + hexadecanoyl-acp in the cytosol. Hexadecanoyl-[acyl-carrier protein:malonyl-CoA C-acyltransferase(decarboxylating, oxoacyl- and enoyl-reducing and thioester-hydrolysing) (EC 2.3.1.86, 2.3.1.85), encoded by contig_4_61564_60812.
- H+ + NADH + (2E)-Hexadecenoyl-[acp] => NAD + Palmitoyl-ACP in the cytosol. trans hexadecenoyl-[acp] reductase (EC 1.3.1.9), encoded by contig_26_36746_35838.
- H+ + NADPH + (2E)-Hexadecenoyl-[acp] <=> NADP + Palmitoyl-ACP in the cytosol. trans hexadecenoyl-[acp] reductase (NADPH, B-specific) (EC 1.3.1.10, 1.3.1.104, 1.3.1.39), no gene assigned.
- (R)-3-Hydroxydecanoyl-[acyl-carrier protein] <=> H2O + (2E)-Decenoyl-[acp] in the cytosol. (3R)-3-Hydroxybutanoyl-[acyl-carrier-protein] hydro-lyase (EC 2.3.1.85, 2.3.1.86), encoded by contig_4_61564_60812 or contig_26_32013_31597.
- H+ + NADH + (2E)-Decenoyl-[acp] => NAD + Decanoyl-ACP in the cytosol. Decanoyl-[acyl-carrier protein]:malonyl-CoA C-acyltransferase(decarboxylating, oxoacyl- and enoyl-reducing) (EC 1.3.1.9), encoded by contig_4_61564_60812 or contig_26_36746_35838.
- H+ + Decanoyl-ACP + Malonyl-acyl-carrierprotein- => CO2 + 3-oxododecanoyl-acp + ACP in the cytosol. Decanoyl-[acyl-carrier protein]:malonyl-[acyl-carrier-protein] C-acyltransferase (decarboxylating) (EC 2.3.1.179, 2.3.1.41), encoded by contig_4_61564_60812 or contig_26_33839_32622 or contig_26_38106_37153.
- H2O + Decanoyl-ACP => H+ + ACP + Decanoate in the cytosol. fatty-acyl-ACP hydrolase (EC 3.1.2.14), no gene assigned.
- H+ + NADPH + (2E)-Decenoyl-[acp] => NADP + Decanoyl-ACP in the cytosol. Decanoyl-[acyl-carrier protein]:malonyl-CoA C-acyltransferase(decarboxylating, oxoacyl- and enoyl-reducing and thioester-hydrolysing) (EC 2.3.1.86, 2.3.1.85), encoded by contig_4_61564_60812.
- (R)-3-Hydroxyoctanoyl-[acyl-carrier protein] => H2O + (2E)-Octenoyl-[acp] in the cytosol. (3R)-3-Hydroxybutanoyl-[acyl-carrier-protein] hydro-lyase (EC 2.3.1.85, 2.3.1.86), encoded by contig_4_61564_60812 or contig_26_32013_31597.
- H+ + NADH + (2E)-Octenoyl-[acp] => NAD + Octanoyl-ACP in the cytosol. Octanoyl-[acyl-carrier protein]:malonyl-CoA C-acyltransferase(decarboxylating, oxoacyl- and enoyl-reducing) (EC 1.3.1.9), encoded by contig_4_61564_60812 or contig_26_36746_35838.
- H+ + Octanoyl-ACP + Malonyl-acyl-carrierprotein- => CO2 + 3-oxodecanoyl-acp + ACP in the cytosol. Octanoyl-[acyl-carrier protein]:malonyl-[acyl-carrier-protein] C-acyltransferase (decarboxylating) (EC 2.3.1.179, 2.3.1.41), encoded by contig_4_61564_60812 or contig_26_33839_32622 or contig_26_38106_37153.
- H2O + Octanoyl-ACP => H+ + ACP + octanoate in the cytosol. fatty-acyl-ACP hydrolase (EC 3.1.2.14), no gene assigned.
- H+ + NADPH + (2E)-Octenoyl-[acp] => NADP + Octanoyl-ACP in the cytosol. Octanoyl-[acyl-carrier protein]:malonyl-CoA C-acyltransferase(decarboxylating, oxoacyl- and enoyl-reducing and thioester-hydrolysing) (EC 2.3.1.86, 2.3.1.85), encoded by contig_4_61564_60812.
- HMA <=> H2O + (2E)-Tetradecenoyl-[acp] in the cytosol. (3R)-3-Hydroxypalmitoyl-[acyl-carrier-protein] hydro-lyase (EC 2.3.1.85, 2.3.1.86), encoded by contig_4_61564_60812 or contig_26_32013_31597.
- H+ + NADH + (2E)-Tetradecenoyl-[acp] => NAD + Myristoyl-ACP in the cytosol. Tetradecanoyl-[acyl-carrier protein]:malonyl-CoA C-acyltransferase(decarboxylating, oxoacyl- and enoyl-reducing) (EC 1.3.1.9), encoded by contig_4_61564_60812 or contig_26_36746_35838.
- H+ + Myristoyl-ACP + Malonyl-acyl-carrierprotein- => CO2 + 3-oxohexadecanoyl-acp + ACP in the cytosol. Tetradecanoyl-[acyl-carrier protein]:malonyl-[acyl-carrier-protein] C-acyltransferase (decarboxylating) (EC 2.3.1.179, 2.3.1.41), encoded by contig_4_61564_60812 or contig_26_33839_32622 or contig_26_38106_37153.
- H2O + Myristoyl-ACP => H+ + ACP + Myristic acid in the cytosol. fatty-acyl-ACP hydrolase (EC 3.1.2.14), no gene assigned.
- H+ + NADPH + (2E)-Tetradecenoyl-[acp] => NADP + Myristoyl-ACP in the cytosol. Tetradecanoyl-[acyl-carrier protein]:malonyl-CoA C-acyltransferase(decarboxylating, oxoacyl- and enoyl-reducing and thioester-hydrolysing) (EC 2.3.1.86, 2.3.1.85), encoded by contig_4_61564_60812.
- H+ + Malonyl-acyl-carrierprotein- + Acetyl-ACP => CO2 + Acetoacetyl-ACP + ACP in the cytosol. Acyl-[acyl-carrier-protein]:malonyl-[acyl-carrier-protein] C-acyltransferase (decarboxylating) (EC 2.3.1.179, 2.3.1.41), encoded by contig_4_61564_60812 or contig_26_33839_32622 or contig_26_38106_37153.
- H+ + NADPH + (2E)-Dodecenoyl-[acp] => NADP + Dodecanoyl-ACP in the cytosol. Dodecanoyl-[acyl-carrier protein]: malonyl-CoA C-acyltransferase(decarboxylating, oxoacyl- and enoyl-reducing and thioester-hydrolysing) (EC 2.3.1.86, 2.3.1.85), encoded by contig_4_61564_60812.
- H+ + NADH + trans-2,3-Dehydroacyl-[acyl-carrier protein] => NAD + Acyl-[acyl-carrier protein] in the cytosol. acyl-[acyl-carrier-protein]:NAD+ oxidoreductase (EC 1.3.1.9), encoded by contig_26_36746_35838.
- H+ + NADPH + trans-2,3-Dehydroacyl-[acyl-carrier protein] => NADP + Acyl-[acyl-carrier protein] in the cytosol. Acyl-[acyl-carrier protein]:NADP+ oxidoreductase (A-specific) (EC 1.3.1.10, 1.3.1.104, 1.3.1.39), no gene assigned.
- R-3-hydroxypalmitoyl-acyl-carrierprotein- <=> H2O + 2-Hexadecenoyl-[acyl-carrier protein] in the cytosol. (3R)-3-Hydroxypalmitoyl-[acyl-carrier protein] hydro-lyase (EC 4.2.1.59, 4.2.1.58, 4.2.1.60, 4.2.1.61), encoded by contig_26_32013_31597.
- H+ + NADH + (2E)-Octadecenoyl-[acp] => NAD + Stearoyl-[acyl-carrier protein] in the cytosol. rxn07579 (EC 1.3.1.9), encoded by contig_26_36746_35838.
- H2O + Stearoyl-[acyl-carrier protein] => H+ + ACP + ocdca in the cytosol. RXN-9548 (EC 3.1.2.14), no gene assigned.
- (R)-3-hydroxy-cis-dodec-5-enoyl-[acyl-carrier protein] => H2O + trans-3-cis-5-dodecenoyl-[acyl-carrier protein] in the cytosol. 3-hydroxyacyl-[acyl-carrier-protein] dehydratase (n-C12:1) (EC 4.2.1.59, 4.2.1.58, 4.2.1.60, 4.2.1.61), encoded by contig_26_32013_31597.
- H+ + NADH + trans-3-cis-5-dodecenoyl-[acyl-carrier protein] <=> NAD + cis-dodec-5-enoyl-[acyl-carrier protein] in the cytosol. enoyl-[acyl-carrier-protein] reductase (NADH) (n-C12:1) (EC 1.3.1.9), encoded by contig_26_36746_35838.
- (R)-3-hydroxy-cis-myristol-7-eoyl-[acyl-carrier protein] => H2O + trans-3-cis-7-myristoleoyl-[acyl-carrier protein] in the cytosol. 3-hydroxyacyl-[acyl-carrier-protein] dehydratase (n-C14:1) (EC 4.2.1.59, 4.2.1.58, 4.2.1.60, 4.2.1.61), encoded by contig_26_32013_31597.
- H+ + NADH + trans-3-cis-7-myristoleoyl-[acyl-carrier protein] <=> NAD + Tetradecenoyl-ACP in the cytosol. enoyl-[acyl-carrier-protein] reductase (NADH) (n-C14:1) (EC 1.3.1.9), encoded by contig_26_36746_35838.
- (R)-3-hydroxy-cis-palm-9-eoyl-[acyl-carrier protein] => H2O + trans-3-cis-9-palmitoleoyl-[acyl-carrier protein] in the cytosol. 3-hydroxyacyl-[acyl-carrier-protein] dehydratase (n-C16:1) (EC 4.2.1.59, 4.2.1.58, 4.2.1.60, 4.2.1.61), encoded by contig_26_32013_31597.
- H+ + NADH + trans-3-cis-9-palmitoleoyl-[acyl-carrier protein] <=> NAD + Hexadecenoyl-ACP in the cytosol. enoyl-[acyl-carrier-protein] reductase (NADH) (n-C16:1) (EC 1.3.1.9), encoded by contig_26_36746_35838.
- R-3-Hydroxyoctadecanoyl-acyl-carrierprotein- => H2O + trans-octadec-2-enoyl-[acyl-carrier protein] in the cytosol. 3-hydroxyacyl-[acyl-carrier-protein] dehydratase (n-C18:0) (EC 4.2.1.59, 4.2.1.58, 4.2.1.60, 4.2.1.61), encoded by contig_26_32013_31597.
- (R)-3-hydroxy-cis-vacc-11-enoyl-[acyl-carrier protein] => H2O + trans-3-cis-11-vacceoyl-[acyl-carrier protein] in the cytosol. 3-hydroxyacyl-[acyl-carrier-protein] dehydratase (n-C18:1) (EC 4.2.1.59, 4.2.1.58, 4.2.1.60, 4.2.1.61), encoded by contig_26_32013_31597.
- H+ + NADH + trans-3-cis-11-vacceoyl-[acyl-carrier protein] <=> NAD + Octadecenoyl-ACP in the cytosol. enoyl-[acyl-carrier-protein] reductase (NADH) (n-C18:1) (EC 1.3.1.9), encoded by contig_26_36746_35838.
- H2O + Octadecanoyl-ACP => H+ + ACP + ocdca in the cytosol. fatty-acyl-ACP hydrolase (EC 3.1.2.14), no gene assigned.

Genes: contig_7_35674_34619, contig_4_61564_60812, contig_26_36746_35838, contig_26_32013_31597, contig_26_33839_32622, contig_26_38106_37153, contig_29_30548_28251